One subsystem of S24_minglc_871_04-11-2021 (andreas-wagner-uzh/community-assembly-2022), a genome-scale metabolic model of an organism or community that the file does not name: 6 reactions.
The model file names no subsystems; reactions are grouped by the subsystem or pathway that their identifiers have in BiGG, VMH, KEGG or MetaCyc, so a group may be only a fragment of its pathway.

1. N-Carbamoyl-L-aspartate amidohydrolase
   H2O + cbasp -> CO2 + NH3 + L-Aspartate  (cytosol)

2. L-Aspartate:ammonia ligase (AMP-forming)
   ATP + NH3 + L-Aspartate -> PPi + AMP + L-Asparagine  (cytosol)

3. L-Asparagine amidohydrolase
   H2O + L-Asparagine -> NH3 + L-Aspartate  (cytosol)

4. L-Aspartate racemase
   L-Aspartate -> D-Aspartate  (cytosol)

5. L-Aspartic acid:oxygen oxidoreductase (deaminating)
   H2O + O2 + L-Aspartate -> NH3 + H2O2 + Oxaloacetate  (cytosol)

6. L-Alanine:NAD+ oxidoreductase (deaminating)
   NADH + NH3 + Pyruvate + H+ -> H2O + NAD + L-Alanine  (cytosol)

Subsystem: Alanine, aspartate and glutamate metabolism